# Glycerophospholipid metabolism - Rickettsia bellii OSU 85-389
KEGG pathway rbo00564
Organism: Rickettsia bellii OSU 85-389 (Prokaryotes > Bacteria > Alphaproteobacteria > Rickettsia)
Projected from a reference pathway through KEGG orthologs, so not all of it need apply to this organism.
Class: Metabolism > Lipid metabolism

Phosphatidylethanolamine (PE) biosynthesis, PA => PS => PE (module M00093, complete in this genome)
(1) Phosphatidate => CDP-diacylglycerol. CTP + Phosphatidate <=> Diphosphate + CDP-diacylglycerol (R01799, EC 2.7.7.41). Catalysed by phosphatidate cytidylyltransferase: A1I_04835.
(2) CDP-diacylglycerol => Phosphatidylserine. CDP-diacylglycerol + L-Serine <=> CMP + Phosphatidylserine (R01800, EC 2.7.8.8). Catalysed by CDP-diacylglycerol---serine O-phosphatidyltransferase: A1I_03815.
(3) Phosphatidylserine => Phosphatidylethanolamine. Phosphatidylserine <=> Phosphatidylethanolamine + CO2 (R02055, EC 4.1.1.65). Catalysed by phosphatidylserine decarboxylase: A1I_03810.

Further reactions
* Phosphatidylcholine => Phosphatidate. Phosphatidylcholine + H2O <=> Phosphatidate + Choline (R01310, EC 3.1.4.4). Catalysed by phospholipase D: A1I_06995, superfamily.
* sn-Glycerol 3-phosphate <=> Glycerone phosphate. sn-Glycerol 3-phosphate + NAD+ <=> Glycerone phosphate + NADH + H+ (R00842, EC 1.1.1.94). Catalysed by glycerol-3-phosphate dehydrogenase (NAD(P)+): gpsA (A1I_01190).
* 1-Acyl-sn-glycerol 3-phosphate => Phosphatidate. Phosphatidate + CoA <=> 1-Acyl-sn-glycerol 3-phosphate + Acyl-CoA (R02241, EC 2.3.1.51). Catalysed by 1-acyl-sn-glycerol-3-phosphate acyltransferase: A1I_05065.
* sn-Glycerol 3-phosphate <=> Glycerone phosphate. sn-Glycerol 3-phosphate + NADP+ <=> Glycerone phosphate + NADPH + H+ (R00844, EC 1.1.1.94). Catalysed by glycerol-3-phosphate dehydrogenase (NAD(P)+): gpsA.
* Phosphatidylethanolamine => Phosphatidate. Phosphatidylethanolamine + H2O <=> Ethanolamine + Phosphatidate (R02051, EC 3.1.4.4). Catalysed by phospholipase D: A1I_06995, superfamily.
* 2-Acyl-sn-glycero-3-phosphoethanolamine => Phosphatidylethanolamine. Acyl-[acyl-carrier protein] + 2-Acyl-sn-glycero-3-phosphoethanolamine <=> Acyl-carrier protein + Phosphatidylethanolamine (R04864, EC 2.3.1.40). Catalysed by acyl-[acyl-carrier-protein]-phospholipid O-acyltransferase / long-chain-fatty-acid--[acyl-carrier-protein] ligase: A1I_05365.
* CDP-diacylglycerol => Phosphatidylglycerophosphate. CDP-diacylglycerol + sn-Glycerol 3-phosphate <=> CMP + Phosphatidylglycerophosphate (R01801, EC 2.7.8.5). Catalysed by CDP-diacylglycerol---glycerol-3-phosphate 3-phosphatidyltransferase: A1I_00050.
* Phosphatidylglycerophosphate => Phosphatidylglycerol. Phosphatidylglycerophosphate + H2O <=> Phosphatidylglycerol + Orthophosphate (R02029, EC 3.1.3.27). Catalysed by phosphatidylglycerophosphatase A: A1I_07845.

Other genes on the map
* [EC:3.1.4.4]

Modules complete in this genome
* Phosphatidylethanolamine (PE) biosynthesis, PA => PS => PE (M00093)
